A KEGG organism pathway
Organism: Amycolatopsis bartoniae (Prokaryotes > Bacteria > Actinomycetota > Amycolatopsis)
Derived from the reference map by orthology, which does not show that the pathway is active here.

## Reaction sequence 1
1) Pyruvate => (S)-2-Acetolactate. (S)-2-Acetolactate + CO2 <=> 2 Pyruvate (R00226, EC 2.2.1.6). Catalysed by acetolactate synthase I/II/III large subunit: AMYBAR_001450, AMYBAR_004710, AMYBAR_004743, AMYBAR_006258, AMYBAR_006275, AMYBAR_007080; acetolactate synthase I/III small subunit: ilvN (AMYBAR_001451).
2) (S)-2-Acetolactate <=> 3-Hydroxy-3-methyl-2-oxobutanoic acid (R05071, EC 1.1.1.86). Catalysed by ketol-acid reductoisomerase: ilvC (AMYBAR_001452).
3) 3-Hydroxy-3-methyl-2-oxobutanoic acid => (R)-2,3-Dihydroxy-3-methylbutanoate. (R)-2,3-Dihydroxy-3-methylbutanoate + NADP+ <=> 3-Hydroxy-3-methyl-2-oxobutanoic acid + NADPH + H+ (R04440, EC 1.1.1.86). Catalysed by ketol-acid reductoisomerase: ilvC.
  Alternative to steps 2-3: (S)-2-Acetolactate => (R)-2,3-Dihydroxy-3-methylbutanoate. (R)-2,3-Dihydroxy-3-methylbutanoate + NADP+ <=> (S)-2-Acetolactate + NADPH + H+ (R04439, EC 1.1.1.86). Catalysed by ketol-acid reductoisomerase: ilvC.
4) (R)-2,3-Dihydroxy-3-methylbutanoate => 3-Methyl-2-oxobutanoic acid. (R)-2,3-Dihydroxy-3-methylbutanoate <=> 3-Methyl-2-oxobutanoic acid + H2O (R04441, EC 4.2.1.9). Catalysed by dihydroxy-acid dehydratase: ilvD (AMYBAR_001444), AMYBAR_003286, ilvD (AMYBAR_006846).
5) 3-Methyl-2-oxobutanoic acid <=> L-Valine. L-Valine + 2-Oxoglutarate <=> 3-Methyl-2-oxobutanoic acid + L-Glutamate (R01214, EC 2.6.1.42). Catalysed by branched-chain amino acid aminotransferase: AMYBAR_003296, AMYBAR_005869.
6) New starting compound: 2-Oxobutanoate => (S)-2-Aceto-2-hydroxybutanoate. Pyruvate + 2-Oxobutanoate <=> (S)-2-Aceto-2-hydroxybutanoate + CO2 (R08648, EC 2.2.1.6). Catalysed by acetolactate synthase I/II/III large subunit: AMYBAR_001450, AMYBAR_004710, AMYBAR_004743, AMYBAR_006258, AMYBAR_006275, AMYBAR_007080; acetolactate synthase I/III small subunit: ilvN.
7) (S)-2-Aceto-2-hydroxybutanoate <=> (R)-3-Hydroxy-3-methyl-2-oxopentanoate (R05069, EC 1.1.1.86). Catalysed by ketol-acid reductoisomerase: ilvC.
8) (R)-3-Hydroxy-3-methyl-2-oxopentanoate => (R)-2,3-Dihydroxy-3-methylpentanoate. (R)-2,3-Dihydroxy-3-methylpentanoate + NADP+ <=> (R)-3-Hydroxy-3-methyl-2-oxopentanoate + NADPH + H+ (R05068, EC 1.1.1.86). Catalysed by ketol-acid reductoisomerase: ilvC.
9) (R)-2,3-Dihydroxy-3-methylpentanoate => (S)-3-Methyl-2-oxopentanoic acid. (R)-2,3-Dihydroxy-3-methylpentanoate <=> (S)-3-Methyl-2-oxopentanoic acid + H2O (R05070, EC 4.2.1.9). Catalysed by dihydroxy-acid dehydratase: ilvD, AMYBAR_003286.
10) (S)-3-Methyl-2-oxopentanoic acid <=> L-Isoleucine. L-Isoleucine + 2-Oxoglutarate <=> (S)-3-Methyl-2-oxopentanoic acid + L-Glutamate (R02199, EC 2.6.1.42). Catalysed by branched-chain amino acid aminotransferase: AMYBAR_003296, AMYBAR_005869.

## Reaction sequence 2
1) Oxaloacetate + Acetyl-CoA => Citrate. Citrate + CoA <=> Acetyl-CoA + H2O + Oxaloacetate (R00351, EC 2.3.3.1). Catalysed by citrate synthase: AMYBAR_001989, AMYBAR_002584, AMYBAR_006697, AMYBAR_006716.
2) Citrate => Isocitrate. Citrate <=> cis-Aconitate + H2O (R01325, EC 4.2.1.3). Catalysed by aconitate hydratase A / 2-methylisocitrate dehydratase: AMYBAR_002828. Then: Isocitrate <=> cis-Aconitate + H2O (R01900, EC 4.2.1.3). Catalysed by aconitate hydratase A / 2-methylisocitrate dehydratase: AMYBAR_002828. Alternatively: Citrate <=> Isocitrate (R01324, EC 4.2.1.3). Catalysed by aconitate hydratase A / 2-methylisocitrate dehydratase: AMYBAR_002828.
3) Isocitrate => 2-Oxoglutarate. Isocitrate + NADP+ <=> Oxalosuccinate + NADPH + H+ (R01899, EC 1.1.1.42). Catalysed by isocitrate dehydrogenase: AMYBAR_000746. Then: Oxalosuccinate <=> 2-Oxoglutarate + CO2 (R00268, EC 1.1.1.42). Catalysed by isocitrate dehydrogenase: AMYBAR_000746. Alternatively: Isocitrate + NADP+ <=> 2-Oxoglutarate + CO2 + NADPH + H+ (R00267, EC 1.1.1.42). Catalysed by isocitrate dehydrogenase: AMYBAR_000746.

## Reaction sequence 3
1) L-Glutamate => N-Acetyl-L-glutamate. Acetyl-CoA + L-Glutamate <=> CoA + N-Acetyl-L-glutamate (R00259, EC 2.3.1.1). Catalysed by amino-acid N-acetyltransferase: AMYBAR_002074; glutamate N-acetyltransferase / amino-acid N-acetyltransferase: argJ (AMYBAR_002242); N-acetylglutamate synthase: AMYBAR_000936.
2) N-Acetyl-L-glutamate => N-Acetyl-L-glutamate 5-phosphate. ATP + N-Acetyl-L-glutamate <=> ADP + N-Acetyl-L-glutamate 5-phosphate (R02649, EC 2.7.2.8). Catalysed by acetylglutamate kinase: argB (AMYBAR_002243).
3) N-Acetyl-L-glutamate 5-phosphate => N-Acetyl-L-glutamate 5-semialdehyde. N-Acetyl-L-glutamate 5-semialdehyde + Orthophosphate + NADP+ <=> N-Acetyl-L-glutamate 5-phosphate + NADPH + H+ (R03443, EC 1.2.1.38). Catalysed by N-acetyl-gamma-glutamyl-phosphate reductase: argC (AMYBAR_002241).
4) N-Acetyl-L-glutamate 5-semialdehyde => N-Acetylornithine. N-Acetylornithine + 2-Oxoglutarate <=> N-Acetyl-L-glutamate 5-semialdehyde + L-Glutamate (R02283, EC 2.6.1.11). Catalysed by acetylornithine/N-succinyldiaminopimelate aminotransferase: AMYBAR_002244.
5) N-Acetylornithine => L-Ornithine. N-Acetylornithine + L-Glutamate <=> L-Ornithine + N-Acetyl-L-glutamate (R02282, EC 2.3.1.35). Catalysed by glutamate N-acetyltransferase / amino-acid N-acetyltransferase: argJ.

## Reaction sequence 4
1) 3-Methyl-2-oxobutanoic acid + Acetyl-CoA => alpha-Isopropylmalate. alpha-Isopropylmalate + CoA <=> Acetyl-CoA + 3-Methyl-2-oxobutanoic acid + H2O (R01213, EC 2.3.3.13). Catalysed by 2-isopropylmalate synthase: cimA (AMYBAR_001457), AMYBAR_003294, AMYBAR_003801, leuA (AMYBAR_007025).
2) alpha-Isopropylmalate => (2R,3S)-3-Isopropylmalate. alpha-Isopropylmalate <=> 2-Isopropylmaleate + H2O (R03968, EC 4.2.1.33). Catalysed by 3-isopropylmalate/(R)-2-methylmalate dehydratase large subunit: leuC (AMYBAR_001508), leuC (AMYBAR_002425), leuC (AMYBAR_003301), AMYBAR_004844, AMYBAR_005035; 3-isopropylmalate/(R)-2-methylmalate dehydratase small subunit: leuD (AMYBAR_001509), leuD (AMYBAR_002424), leuD (AMYBAR_003295), AMYBAR_004843, AMYBAR_005036. Then: (2R,3S)-3-Isopropylmalate <=> 2-Isopropylmaleate + H2O (R04001, EC 4.2.1.33). Catalysed by 3-isopropylmalate/(R)-2-methylmalate dehydratase large subunit: leuC, AMYBAR_004844, AMYBAR_005035; 3-isopropylmalate/(R)-2-methylmalate dehydratase small subunit: leuD, AMYBAR_004843, AMYBAR_005036.
3) (2R,3S)-3-Isopropylmalate => 4-Methyl-2-oxopentanoate. (2R,3S)-3-Isopropylmalate + NAD+ <=> (2S)-2-Isopropyl-3-oxosuccinate + NADH + H+ (R04426, EC 1.1.1.85). Catalysed by 3-isopropylmalate dehydrogenase: AMYBAR_001456, AMYBAR_003060, leuB (AMYBAR_003302), AMYBAR_005362. Then: 4-Methyl-2-oxopentanoate + CO2 <=> (2S)-2-Isopropyl-3-oxosuccinate (R01652). Non-enzymatic.

## Reaction sequence 5
1) L-Aspartate => 4-Phospho-L-aspartate. ATP + L-Aspartate <=> ADP + 4-Phospho-L-aspartate (R00480, EC 2.7.2.4). Catalysed by aspartate kinase: AMYBAR_007019.
2) 4-Phospho-L-aspartate => L-Aspartate 4-semialdehyde. L-Aspartate 4-semialdehyde + Orthophosphate + NADP+ <=> 4-Phospho-L-aspartate + NADPH + H+ (R02291, EC 1.2.1.11). Catalysed by aspartate-semialdehyde dehydrogenase: AMYBAR_007018.
3) L-Aspartate 4-semialdehyde => L-2,4-Diaminobutanoate. L-Glutamate + L-Aspartate 4-semialdehyde <=> 2-Oxoglutarate + L-2,4-Diaminobutanoate (R06977, EC 2.6.1.76). Catalysed by diaminobutyrate-2-oxoglutarate transaminase: ectB (AMYBAR_006833).
4) L-2,4-Diaminobutanoate => N(gamma)-Acetyldiaminobutyrate. L-2,4-Diaminobutanoate + Acetyl-CoA <=> N(gamma)-Acetyldiaminobutyrate + CoA (R06978, EC 2.3.1.178). Catalysed by L-2,4-diaminobutyric acid acetyltransferase: ectA (AMYBAR_006834).
5) N(gamma)-Acetyldiaminobutyrate => Ectoine. N(gamma)-Acetyldiaminobutyrate <=> H2O + Ectoine (R06979, EC 4.2.1.108). Catalysed by L-ectoine synthase: AMYBAR_006832.

## Reaction sequence 6 (genes listed for only part of it)
1) Pyruvate => (R)-2-Methylmalate. Reaction R07399. No gene is listed for this step.
2) (R)-2-Methylmalate => 2-Methylmaleate. (R)-2-Methylmalate <=> 2-Methylmaleate + H2O (R03896, EC 4.2.1.35). Catalysed by 3-isopropylmalate/(R)-2-methylmalate dehydratase large subunit: leuC, AMYBAR_004844, AMYBAR_005035; 3-isopropylmalate/(R)-2-methylmalate dehydratase small subunit: leuD, AMYBAR_004843, AMYBAR_005036.
3) 2-Methylmaleate => D-erythro-3-Methylmalate. 2-Methylmaleate + H2O <=> D-erythro-3-Methylmalate (R03898, EC 4.2.1.35). Catalysed by 3-isopropylmalate/(R)-2-methylmalate dehydratase large subunit: leuC, AMYBAR_004844, AMYBAR_005035; 3-isopropylmalate/(R)-2-methylmalate dehydratase small subunit: leuD, AMYBAR_004843, AMYBAR_005036.
4) D-erythro-3-Methylmalate => 2-Oxobutanoate. 2-Oxobutanoate + CO2 + NADH + H+ <=> D-erythro-3-Methylmalate + NAD+ (R00994, EC 1.1.1.85). Catalysed by 3-isopropylmalate dehydrogenase: AMYBAR_001456, AMYBAR_003060, leuB, AMYBAR_005362.

## Further reactions
  Links 2-Oxoglutarate + L-Phenylalanine and L-Glutamate + Phenylpyruvate. L-Phenylalanine + 2-Oxoglutarate <=> Phenylpyruvate + L-Glutamate (R00694, EC 2.6.1.1). Catalysed by aspartate aminotransferase: AMYBAR_000587.
  Links 2-Oxoglutarate + L-Tyrosine and L-Glutamate + 3-(4-Hydroxyphenyl)pyruvate. L-Tyrosine + 2-Oxoglutarate <=> 3-(4-Hydroxyphenyl)pyruvate + L-Glutamate (R00734, EC 2.6.1.1). Catalysed by aspartate aminotransferase: AMYBAR_000587.
  2-Oxoglutarate => Succinyl-CoA. 2 Reduced ferredoxin + Succinyl-CoA + CO2 + 2 H+ <=> 2 Oxidized ferredoxin + 2-Oxoglutarate + CoA (R01197, EC 1.2.7.11, 1.2.7.3). Catalysed by 2-oxoglutarate/2-oxoacid ferredoxin oxidoreductase subunit alpha: AMYBAR_000490; 2-oxoglutarate/2-oxoacid ferredoxin oxidoreductase subunit beta: AMYBAR_000489.
  2-Oxoglutarate => Succinyl-CoA. 2-Oxoglutarate + CoA + NAD+ <=> Succinyl-CoA + CO2 + NADH + H+ (R08549, EC 1.2.1.105). Catalysed by dihydrolipoyl dehydrogenase: lpdA (AMYBAR_005874), lpdA (AMYBAR_005973); multifunctional 2-oxoglutarate metabolism enzyme: AMYBAR_006314.
  2-Oxoadipate => Glutaryl-CoA. 2-Oxoadipate + CoA + NAD+ <=> Glutaryl-CoA + CO2 + NADH + H+ (R01933, EC 1.2.1.-). Catalysed by dihydrolipoyl dehydrogenase: lpdA.
  2-Oxoadipate <=> L-2-Aminoadipate. L-2-Aminoadipate + 2-Oxoglutarate <=> 2-Oxoadipate + L-Glutamate (R01939, EC 2.6.1.39). Catalysed by 2-aminoadipate transaminase: AMYBAR_007375.
  Pyruvate => Acetyl-CoA. Pyruvate + CoA + NAD+ <=> Acetyl-CoA + CO2 + NADH + H+ (R00209, EC 1.2.1.104). Catalysed by pyruvate dehydrogenase E1 component subunit alpha: AMYBAR_002937; pyruvate dehydrogenase E1 component: aceE (AMYBAR_005930); dihydrolipoyl dehydrogenase: lpdA; pyruvate dehydrogenase E2 component (dihydrolipoyllysine-residue acetyltransferase): sucB (AMYBAR_005875).
  Pyruvate => Acetyl-CoA. 2 Reduced ferredoxin + Acetyl-CoA + CO2 + 2 H+ <=> 2 Oxidized ferredoxin + Pyruvate + CoA (R01196, EC 1.2.7.11). Catalysed by 2-oxoglutarate/2-oxoacid ferredoxin oxidoreductase subunit alpha: AMYBAR_000490; 2-oxoglutarate/2-oxoacid ferredoxin oxidoreductase subunit beta: AMYBAR_000489.
  3-Methyl-2-oxobutanoic acid => 2-Methylpropanoyl-CoA. 3-Methyl-2-oxobutanoic acid + CoA + NAD+ <=> 2-Methylpropanoyl-CoA + CO2 + NADH + H+ (R01210, EC 1.2.1.25). Catalysed by 2-oxoisovalerate dehydrogenase E1 component subunit alpha: pdhA (AMYBAR_000099), AMYBAR_006635; 2-oxoisovalerate dehydrogenase E1 component subunit beta: AMYBAR_000098, AMYBAR_006636; dihydrolipoyl dehydrogenase: lpdA; 2-oxoisovalerate dehydrogenase E2 component (dihydrolipoyl transacylase): AMYBAR_000097; 2-oxoisovalerate dehydrogenase E1 component: AMYBAR_005010.
  2-Oxobutanoate <=> (S)-2-Aminobutanoate. (S)-2-Aminobutanoate + 2-Oxoglutarate <=> 2-Oxobutanoate + L-Glutamate (R10991, EC 2.6.1.42). Catalysed by branched-chain amino acid aminotransferase: AMYBAR_003296, AMYBAR_005869.
  (S)-3-Methyl-2-oxopentanoic acid => (S)-2-Methylbutanoyl-CoA. (S)-3-Methyl-2-oxopentanoic acid + CoA + NAD+ <=> (S)-2-Methylbutanoyl-CoA + CO2 + NADH + H+ (R03171, EC 1.2.1.25). Catalysed by 2-oxoisovalerate dehydrogenase E1 component subunit alpha: pdhA, AMYBAR_006635; 2-oxoisovalerate dehydrogenase E1 component subunit beta: AMYBAR_000098, AMYBAR_006636; dihydrolipoyl dehydrogenase: lpdA; 2-oxoisovalerate dehydrogenase E2 component (dihydrolipoyl transacylase): AMYBAR_000097; 2-oxoisovalerate dehydrogenase E1 component: AMYBAR_005010.
  Oxaloacetate <=> L-Aspartate. L-Aspartate + 2-Oxoglutarate <=> Oxaloacetate + L-Glutamate (R00355, EC 2.6.1.1). Catalysed by aspartate aminotransferase: AMYBAR_000587.
  alpha-Isopropylmalate => (2R,3S)-3-Isopropylmalate. (2R,3S)-3-Isopropylmalate <=> alpha-Isopropylmalate (R10170, EC 4.2.1.33). Catalysed by 3-isopropylmalate/(R)-2-methylmalate dehydratase large subunit: leuC, AMYBAR_004844, AMYBAR_005035; 3-isopropylmalate/(R)-2-methylmalate dehydratase small subunit: leuD, AMYBAR_004843, AMYBAR_005036.
  (2R,3S)-3-Isopropylmalate => 4-Methyl-2-oxopentanoate. (2R,3S)-3-Isopropylmalate + NAD+ <=> 4-Methyl-2-oxopentanoate + CO2 + NADH + H+ (R10052, EC 1.1.1.85). Catalysed by 3-isopropylmalate dehydrogenase: AMYBAR_001456, AMYBAR_003060, leuB, AMYBAR_005362.
  4-Methyl-2-oxopentanoate <=> L-Leucine. L-Leucine + 2-Oxoglutarate <=> 4-Methyl-2-oxopentanoate + L-Glutamate (R01090, EC 2.6.1.42). Catalysed by branched-chain amino acid aminotransferase: AMYBAR_003296, AMYBAR_005869.
  4-Methyl-2-oxopentanoate => 3-Methylbutanoyl-CoA. 4-Methyl-2-oxopentanoate + CoA + NAD+ <=> 3-Methylbutanoyl-CoA + CO2 + NADH + H+ (R01651, EC 1.2.1.25). Catalysed by 2-oxoisovalerate dehydrogenase E1 component subunit alpha: pdhA, AMYBAR_006635; 2-oxoisovalerate dehydrogenase E1 component subunit beta: AMYBAR_000098, AMYBAR_006636; dihydrolipoyl dehydrogenase: lpdA; 2-oxoisovalerate dehydrogenase E2 component (dihydrolipoyl transacylase): AMYBAR_000097; 2-oxoisovalerate dehydrogenase E1 component: AMYBAR_005010.
  L-Alanine <=> Pyruvate. L-Alanine + Glyoxylate <=> Pyruvate + Glycine (R00369, EC 2.6.1.-). Catalysed by 2-aminoadipate transaminase: AMYBAR_007375.
  2-(2'-Methylthio)ethylmalic acid <=> 3-(2'-Methylthio)ethylmalic acid (R08620, EC 4.2.1.170). Catalysed by 3-isopropylmalate/(R)-2-methylmalate dehydratase large subunit: leuC, AMYBAR_004844, AMYBAR_005035.
  Links 2-Oxo-5-methylthiopentanoic acid and Homomethionine. 2-Oxo-5-methylthiopentanoic acid + L-Amino acid <=> Homomethionine + 2-Oxo acid (R08622, EC 2.6.1.-). Catalysed by branched-chain amino acid aminotransferase: AMYBAR_003296, AMYBAR_005869.
  2-(3'-Methylthio)propylmalic acid <=> 3-(3'-Methylthio)propylmalic acid (R08624, EC 4.2.1.170). Catalysed by 3-isopropylmalate/(R)-2-methylmalate dehydratase large subunit: leuC, AMYBAR_004844, AMYBAR_005035.
  Links 2-Oxo-6-methylthiohexanoic acid and Dihomomethionine. 2-Oxo-6-methylthiohexanoic acid + L-Amino acid <=> Dihomomethionine + 2-Oxo acid (R08626, EC 2.6.1.-). Catalysed by branched-chain amino acid aminotransferase: AMYBAR_003296, AMYBAR_005869.
  2-(4'-Methylthio)butylmalic acid <=> 3-(4'-Methylthio)butylmalic acid (R08628, EC 4.2.1.170). Catalysed by 3-isopropylmalate/(R)-2-methylmalate dehydratase large subunit: leuC, AMYBAR_004844, AMYBAR_005035.
  2-(5'-Methylthio)pentylmalic acid <=> 3-(5'-Methylthio)pentylmalic acid (R08634, EC 4.2.1.170). Catalysed by 3-isopropylmalate/(R)-2-methylmalate dehydratase large subunit: leuC, AMYBAR_004844, AMYBAR_005035.
  2-(6'-Methylthio)hexylmalic acid <=> 3-(6'-Methylthio)hexylmalic acid (R08641, EC 4.2.1.170). Catalysed by 3-isopropylmalate/(R)-2-methylmalate dehydratase large subunit: leuC, AMYBAR_004844, AMYBAR_005035.
  2-(7'-Methylthio)heptylmalic acid <=> 3-(7'-Methylthio)heptylmalic acid (R08645, EC 4.2.1.170). Catalysed by 3-isopropylmalate/(R)-2-methylmalate dehydratase large subunit: leuC, AMYBAR_004844, AMYBAR_005035.

This pathway is 2-Oxocarboxylic acid metabolism - Amycolatopsis bartoniae.
KEGG pathway abar01210
Class: Pathway map

## Modules complete in this genome
  Valine/isoleucine biosynthesis, pyruvate => valine / 2-oxobutanoate => isoleucine (M00019)
  Ornithine biosynthesis, glutamate => ornithine (M00028)
  Ectoine biosynthesis, aspartate => ectoine (M00033)
  Citrate cycle, first carbon oxidation, oxaloacetate => 2-oxoglutarate (M00010)
  Citrate cycle, second carbon oxidation, 2-oxoglutarate => oxaloacetate (M00011)
  Leucine biosynthesis, 2-oxoisovalerate => 2-oxoisocaproate (M00432)
  Pyruvate oxidation, pyruvate => acetyl-CoA (M00307)
